Streptomycin biosynthesis in Shewanella oneidensis MR-1
Subsystem of KBase model GCF_000146165.2, a genome-scale metabolic model of Shewanella oneidensis MR-1. It holds 5 reactions and 8 genes.
The model file names no subsystems; reactions are grouped by the subsystem or pathway that their identifiers have in BiGG, VMH, KEGG or MetaCyc, so a group may be only a fragment of its pathway.

1. dTTP:alpha-D-glucose-1-phosphate thymidylyltransferase (rxn01675_c0), EC 2.7.7.24
   Glucose-1-phosphate + TTP ⇌ PPi + dTDPglucose  (cytosol)
   Genes: SO_3186
   KEGG R02328

2. dTDPglucose 4,6-hydro-lyase (rxn01997_c0), EC 4.2.1.46
   dTDPglucose → H2O + dTDP-4-oxo-6-deoxy-D-glucose  (cytosol)
   Genes: SO_4686 and SO_3167 and SO_3188
   KEGG R06513

3. dTDP-4-dehydro-6-deoxy-D-glucose 3,5-epimerase (rxn02000_c0), EC 5.1.3.13
   dTDP-4-oxo-6-deoxy-D-glucose ⇌ dTDP-4-oxo-L-rhamnose  (cytosol)
   Genes: SO_3160
   KEGG R06514

4. dTDP-6-deoxy-L-mannose:NADP+ 4-oxidoreductase (rxn02003_c0), EC 1.1.1.133
   NADP + dTDP-rhamnose ⇌ NADPH + H+ + dTDP-4-oxo-L-rhamnose  (cytosol)
   Genes: SO_4174 and SO_1653
   KEGG R02777

5. 1D-myo-Inositol 3-phosphate phosphohydrolase (rxn00883_c0), EC 3.1.3.25
   H2O + Inositol 3-phosphate → Phosphate + L-Inositol  (cytosol)
   Genes: SO_2260
   KEGG R01187